One subsystem of 1316409.3 (emmamglass/PATHGENN), a genome-scale metabolic model of Streptococcus sp. HSISB1: 7 reactions and 3 genes.
The model file names no subsystems; reactions are grouped by the subsystem or pathway that their identifiers have in BiGG, VMH, KEGG or MetaCyc, so a group may be only a fragment of its pathway.
Gene identifiers with a prefix, such as egv:EGCR1_08680, appear to be sequence matches in KEGG and can belong to other species.

1. rxn03706, EC 1.13.11.2
   4-Chlorocatechol + O2 → 5-Chloro-2-hydroxymuconic semialdehyde + H+  (cytosol)
   Genes: egv:EGCR1_08680

2. 4-carboxymethylenebut-2-en-4-olide lactonohydrolase, EC 3.1.1.45
   trans-4-Carboxymethylenebut-2-en-4-olide + H2O ⇌ Maleylacetate + H+  (cytosol)
   Genes: lgl:AO203_08880

3. 4-Carboxymethylenebut-2-en-4-olide lactonohydrolase, EC 3.1.1.45
   4-Carboxymethylenebut-2-en-4-olide + H2O ⇌ H+ + Maleylacetate  (cytosol)
   Genes: lgl:AO203_08880

4. 4-carboxymethylenebut-2-en-4-olide lactonohydrolase, EC 3.1.1.45
   2,5-Dichloro-carboxymethylenebut-2-en-4-olide + H2O → 2,5-Dichloro-4-oxohex-2-enedioate + H+  (cytosol)
   Genes: lgl:AO203_08880

5. 2,3,5-trichlorodienelactone lactonohydrolase, EC 3.1.1.45
   2,3,5-Trichlorodienelactone + H2O → 2,3,5-Trichloromaleylacetate + H+  (cytosol)
   Genes: lgl:AO203_08880

6. Protoanemonin lactonohydrolase, EC 3.1.1.45
   Protoanemonin + H2O ⇌ cis-Acetylacrylate + H+  (cytosol)
   Genes: lgl:AO203_08880

7. Chloroacetic acid halidohydrolase, EC 3.8.1.2, 3.8.1.3
   Chloroacetic acid + H2O ⇌ H+ + Cl- + Glycolate  (cytosol)
   Genes: bww:bwei_4374

Subsystem: Chlorocyclohexane and chlorobenzene degradation